A KEGG organism pathway
Organism: Escherichia coli W (Prokaryotes > Bacteria > Enterobacteria > Escherichia)
Genes are placed on KEGG's reference pathway by orthology. The organism may not use every step.

## Reaction sequence 1
1) Phosphoenolpyruvate + D-Erythrose 4-phosphate => 2-Dehydro-3-deoxy-D-arabino-heptonate 7-phosphate. Phosphoenolpyruvate + D-Erythrose 4-phosphate + H2O <=> 2-Dehydro-3-deoxy-D-arabino-heptonate 7-phosphate + Orthophosphate (R01826, EC 2.5.1.54). Catalysed by 3-deoxy-7-phosphoheptulonate synthase: aroG (WFL_03920), aroH (WFL_09175), aroF (WFL_13825).
2) 2-Dehydro-3-deoxy-D-arabino-heptonate 7-phosphate => 3-Dehydroquinate. 2-Dehydro-3-deoxy-D-arabino-heptonate 7-phosphate <=> 3-Dehydroquinate + Orthophosphate (R03083, EC 4.2.3.4). Catalysed by 3-dehydroquinate synthase: aroB (WFL_17800).
3) 3-Dehydroquinate <=> 3-Dehydroshikimate. 3-Dehydroquinate <=> 3-Dehydroshikimate + H2O (R03084, EC 4.2.1.10). Catalysed by 3-dehydroquinate dehydratase I: aroD (WFL_09115).
4) 3-Dehydroshikimate <=> Shikimate. Shikimate + NADP+ <=> 3-Dehydroshikimate + NADPH + H+ (R02413, EC 1.1.1.25, 1.1.1.282). Catalysed by shikimate dehydrogenase: aroE (WFL_17330); quinate/shikimate dehydrogenase: ydiB (WFL_09110).
5) Shikimate => Shikimate 3-phosphate. ATP + Shikimate <=> ADP + Shikimate 3-phosphate (R02412, EC 2.7.1.71). Catalysed by shikimate kinase: aroL (WFL_02260), aroK (WFL_17805).
6) Shikimate 3-phosphate <=> 5-O-(1-Carboxyvinyl)-3-phosphoshikimate. Phosphoenolpyruvate + Shikimate 3-phosphate <=> Orthophosphate + 5-O-(1-Carboxyvinyl)-3-phosphoshikimate (R03460, EC 2.5.1.19). Catalysed by 3-phosphoshikimate 1-carboxyvinyltransferase: aroA (WFL_04950).
7) 5-O-(1-Carboxyvinyl)-3-phosphoshikimate => Chorismate. 5-O-(1-Carboxyvinyl)-3-phosphoshikimate <=> Chorismate + Orthophosphate (R01714, EC 4.2.3.5). Catalysed by chorismate synthase: aroC (WFL_12335).

## Reaction sequence 2
1) Chorismate => Anthranilate. Chorismate + Ammonia <=> Anthranilate + Pyruvate + H2O (R00985, EC 4.1.3.27). Catalysed by anthranilate synthase component I: trpE (WFL_06610); anthranilate synthase/phosphoribosyltransferase: trpD (WFL_06605). Alternatively: Chorismate + L-Glutamine <=> Anthranilate + Pyruvate + L-Glutamate (R00986, EC 4.1.3.27). Catalysed by anthranilate synthase component I: trpE; anthranilate synthase/phosphoribosyltransferase: trpD.
2) Anthranilate <=> N-(5-Phospho-D-ribosyl)anthranilate. N-(5-Phospho-D-ribosyl)anthranilate + Diphosphate <=> Anthranilate + 5-Phospho-alpha-D-ribose 1-diphosphate (R01073, EC 2.4.2.18). Catalysed by anthranilate synthase/phosphoribosyltransferase: trpD.
3) N-(5-Phospho-D-ribosyl)anthranilate <=> 1-(2-Carboxyphenylamino)-1-deoxy-D-ribulose 5-phosphate (R03509, EC 5.3.1.24). Catalysed by indole-3-glycerol phosphate synthase / phosphoribosylanthranilate isomerase: trpC (WFL_06600).
4) 1-(2-Carboxyphenylamino)-1-deoxy-D-ribulose 5-phosphate <=> Indoleglycerol phosphate. 1-(2-Carboxyphenylamino)-1-deoxy-D-ribulose 5-phosphate <=> Indoleglycerol phosphate + CO2 + H2O (R03508, EC 4.1.1.48). Catalysed by indole-3-glycerol phosphate synthase / phosphoribosylanthranilate isomerase: trpC.
5) Indoleglycerol phosphate <=> L-Tryptophan. L-Serine + Indoleglycerol phosphate <=> L-Tryptophan + D-Glyceraldehyde 3-phosphate + H2O (R02722, EC 4.2.1.20). Catalysed by tryptophan synthase alpha chain: trpA (WFL_06590); tryptophan synthase beta chain: trpB (WFL_06595).

## Reaction sequence 3
1) Chorismate <=> Prephenate (R01715, EC 5.4.99.5). Catalysed by chorismate mutase / prephenate dehydratase: pheA (WFL_13815); chorismate mutase / prephenate dehydrogenase: tyrA (WFL_13820).
2) Prephenate => Phenylpyruvate. Prephenate <=> Phenylpyruvate + H2O + CO2 (R01373, EC 4.2.1.51). Catalysed by chorismate mutase / prephenate dehydratase: pheA.
3) Phenylpyruvate <=> L-Phenylalanine. L-Phenylalanine + 2-Oxoglutarate <=> Phenylpyruvate + L-Glutamate (R00694, EC 2.6.1.1, 2.6.1.57, 2.6.1.9). Catalysed by aspartate aminotransferase: aspC (WFL_05050); histidinol-phosphate aminotransferase: hisC (WFL_10680); aromatic-amino-acid transaminase: tyrB (WFL_21490).

## Reaction sequence 4
1) Chorismate <=> Prephenate. Reaction R01715 (pheA, tyrA), as in step 1 of reaction sequence 3.
2) Prephenate <=> 3-(4-Hydroxyphenyl)pyruvate. Prephenate + NAD+ <=> 3-(4-Hydroxyphenyl)pyruvate + CO2 + NADH + H+ (R01728, EC 1.3.1.12). Catalysed by chorismate mutase / prephenate dehydrogenase: tyrA.
3) 3-(4-Hydroxyphenyl)pyruvate <=> L-Tyrosine. L-Tyrosine + 2-Oxoglutarate <=> 3-(4-Hydroxyphenyl)pyruvate + L-Glutamate (R00734, EC 2.6.1.1, 2.6.1.57, 2.6.1.9). Catalysed by aspartate aminotransferase: aspC; histidinol-phosphate aminotransferase: hisC; aromatic-amino-acid transaminase: tyrB.

## Further reactions
* Prephenate => L-Arogenate. Oxaloacetate + L-Arogenate <=> L-Aspartate + Prephenate (R01731, EC 2.6.1.57). Catalysed by aromatic-amino-acid transaminase: tyrB.
* L-Arogenate => L-Phenylalanine. L-Arogenate <=> L-Phenylalanine + H2O + CO2 (R00691, EC 4.2.1.51). Catalysed by chorismate mutase / prephenate dehydratase: pheA.
* Shikimate <=> 3-Dehydroshikimate. Shikimate + NAD+ <=> 3-Dehydroshikimate + NADH + H+ (R06847, EC 1.1.1.282). Catalysed by quinate/shikimate dehydrogenase: ydiB.
* Indoleglycerol phosphate <=> Indole. Indoleglycerol phosphate <=> Indole + D-Glyceraldehyde 3-phosphate (R02340, EC 4.2.1.20). Catalysed by tryptophan synthase alpha chain: trpA; tryptophan synthase beta chain: trpB.
* Indole => L-Tryptophan. L-Serine + Indole <=> L-Tryptophan + H2O (R00674, EC 4.2.1.20). Catalysed by tryptophan synthase alpha chain: trpA; tryptophan synthase beta chain: trpB.
* Quinate <=> 3-Dehydroquinate. Quinate + NAD+ <=> 3-Dehydroquinate + NADH + H+ (R01872, EC 1.1.1.282). Catalysed by quinate/shikimate dehydrogenase: ydiB.
* Quinate <=> 3-Dehydroquinate. Quinate + NADP+ <=> 3-Dehydroquinate + NADPH + H+ (R06846, EC 1.1.1.282). Catalysed by quinate/shikimate dehydrogenase: ydiB.

## Compounds on the reference map, across all species
Phosphoenolpyruvate; L-Tryptophan; L-Phenylalanine; L-Tyrosine; Anthranilate; 5-Phospho-alpha-D-ribose 1-diphosphate; Phenylpyruvate; 3,4-Dihydroxybenzoate; Chorismate; Prephenate; D-Erythrose 4-phosphate; Quinate; D-Fructose 1,6-bisphosphate; L-Aspartate 4-semialdehyde; Indole; Shikimate; 3-Hydroxybenzoate; L-Arogenate; 3-Dehydroquinate; D-Fructose 1-phosphate; 3-(4-Hydroxyphenyl)pyruvate; 5-O-(1-Carboxyvinyl)-3-phosphoshikimate; 1-(2-Carboxyphenylamino)-1-deoxy-D-ribulose 5-phosphate; 3-Dehydroshikimate; Shikimate 3-phosphate; Indoleglycerol phosphate; N-(5-Phospho-D-ribosyl)anthranilate; 2-Dehydro-3-deoxy-D-arabino-heptonate 7-phosphate; 6-Deoxy-5-ketofructose 1-phosphate; 2-Amino-3,7-dideoxy-D-threo-hept-6-ulosonic acid; L-Homophenylalanine; 2-Oxo-4-phenylbutyric acid; 2-Benzylmalic acid; 3-Benzylmalic acid; (4R,5R)-4,5-Dihydroxycyclohexa-1(6),2-diene-1-carboxylate

This pathway is Phenylalanine, tyrosine and tryptophan biosynthesis - Escherichia coli W.
KEGG pathway ell00400
Class: Metabolism > Amino acid metabolism

## Modules complete in this genome
* Shikimate pathway, phosphoenolpyruvate + erythrose-4P => chorismate (M00022)
* Tryptophan biosynthesis, chorismate => tryptophan (M00023)
* Phenylalanine biosynthesis, chorismate => phenylpyruvate => phenylalanine (M00024)
* Tyrosine biosynthesis, chorismate => HPP => tyrosine (M00025)

## Related pathways
* Glycolysis / Gluconeogenesis; Pentose phosphate pathway; Ubiquinone and other terpenoid-quinone biosynthesis; Tyrosine metabolism; Phenylalanine metabolism; Benzoate degradation; Tryptophan metabolism; Carbon fixation by Calvin cycle; Folate biosynthesis; Biosynthesis of siderophore group nonribosomal peptides
